Biosynthesis of secondary metabolites - Frigoribacterium sp. NBH87 (part 2 of 2)
KEGG pathway frn01110
Organism: Frigoribacterium sp. NBH87 (Prokaryotes > Bacteria > Actinomycetota > Frigoribacterium)
Projected from a reference pathway through KEGG orthologs, so not all of it need apply to this organism.

[Further reactions]
- Malonyl-CoA <=> Dodecanoyl-[acyl-carrier protein]. Malonyl-CoA + Acetyl-CoA <=> Dodecanoyl-[acyl-carrier protein] (R11671). Catalysed by 3-oxoacyl-[acyl-carrier protein] reductase: F1C15_03945; [acyl-carrier-protein] S-malonyltransferase: F1C15_00655.
- L-Aspartate <=> Oxaloacetate. L-Aspartate + 2-Oxoglutarate <=> Oxaloacetate + L-Glutamate (R00355, EC 2.6.1.1). Catalysed by aspartate aminotransferase: F1C15_13440.
- Phosphoenolpyruvate + Glycerone <=> Pyruvate + Glycerone phosphate (R01012, EC 2.7.1.121). Catalysed by phosphoenolpyruvate---glycerone phosphotransferase subunit DhaK: dhaK (F1C15_02340).
- Pyruvate <=> Phosphoenolpyruvate. ATP + Pyruvate <=> ADP + Phosphoenolpyruvate (R00200, EC 2.7.1.40). Catalysed by pyruvate kinase: pyk (F1C15_01815).
- Pyruvate <=> Acetyl-CoA. Pyruvate + CoA + NAD+ <=> Acetyl-CoA + CO2 + NADH + H+ (R00209, EC 1.2.1.104). Catalysed by pyruvate dehydrogenase E1 component: aceE (F1C15_00665); dihydrolipoyl dehydrogenase: lpdA; pyruvate dehydrogenase E2 component (dihydrolipoyllysine-residue acetyltransferase): sucB (F1C15_01295).
- L-Tyrosine <=> 3-(4-Hydroxyphenyl)pyruvate. L-Tyrosine + 2-Oxoglutarate <=> 3-(4-Hydroxyphenyl)pyruvate + L-Glutamate (R00734, EC 2.6.1.1, 2.6.1.9). Catalysed by aspartate aminotransferase: F1C15_13440; histidinol-phosphate aminotransferase: F1C15_03380, F1C15_10060.
- Isopentenyl diphosphate + Geranyl diphosphate <=> 2-cis,6-trans-Farnesyl diphosphate. Geranyl diphosphate + Isopentenyl diphosphate <=> 2-cis,6-trans-Farnesyl diphosphate + Diphosphate (R08528, EC 2.5.1.68). Catalysed by short-chain Z-isoprenyl diphosphate synthase: F1C15_05250.
- Dimethylallyl diphosphate <=> tRNA containing 6-isopentenyladenosine. Dimethylallyl diphosphate + tRNA adenine <=> Diphosphate + tRNA containing 6-isopentenyladenosine (R01122, EC 2.5.1.75). Catalysed by tRNA dimethylallyltransferase: miaA (F1C15_03410).
- Dimethylallyl diphosphate <=> 1-Hydroxy-2-methyl-2-butenyl 4-diphosphate. Dimethylallyl diphosphate + 2 Oxidized ferredoxin + H2O <=> 1-Hydroxy-2-methyl-2-butenyl 4-diphosphate + 2 Reduced ferredoxin + 2 H+ (R08210, EC 1.17.7.4). Catalysed by 4-hydroxy-3-methylbut-2-en-1-yl diphosphate reductase: F1C15_05205.
- Menaquinone <=> Menaquinol. Menaquinone + H+ + NADH <=> Menaquinol + NAD+ (R02964, EC 1.6.5.2). Catalysed by NAD(P)H dehydrogenase (quinone): F1C15_08920.
- Phylloquinol <=> Phylloquinone. Phylloquinone + NADH + H+ <=> Phylloquinol + NAD+ (R03816, EC 1.6.5.2). Catalysed by NAD(P)H dehydrogenase (quinone): F1C15_08920.
- 2-Oxoglutarate <=> Succinyl-CoA. 2-Oxoglutarate + CoA + NAD+ <=> Succinyl-CoA + CO2 + NADH + H+ (R08549, EC 1.2.1.105). Catalysed by dihydrolipoyl dehydrogenase: lpdA.
- L-Glutamate <=> 2-Oxoglutarate. 2 L-Glutamate + NADP+ <=> L-Glutamine + 2-Oxoglutarate + NADPH + H+ (R00114, EC 1.4.1.13). Catalysed by glutamate synthase (NADPH) large chain: gltB (F1C15_01805); glutamate synthase (NADPH) small chain: F1C15_01810.
- L-Glutamate <=> L-Glutamyl 5-phosphate. ATP + L-Glutamate <=> ADP + L-Glutamyl 5-phosphate (R00239, EC 2.7.2.11). Catalysed by glutamate 5-kinase: proB (F1C15_04050).
- L-Glutamate <=> N-Acetyl-L-glutamate. Acetyl-CoA + L-Glutamate <=> CoA + N-Acetyl-L-glutamate (R00259, EC 2.3.1.1). Catalysed by amino-acid N-acetyltransferase: F1C15_08595; glutamate N-acetyltransferase / amino-acid N-acetyltransferase: argJ (F1C15_03295).
- N-Acetyl-L-glutamate <=> N-Acetyl-L-glutamate 5-phosphate. ATP + N-Acetyl-L-glutamate <=> ADP + N-Acetyl-L-glutamate 5-phosphate (R02649, EC 2.7.2.8). Catalysed by acetylglutamate kinase: argB (F1C15_03290).
- Links L-2,4-Diaminobutanoate and 1,3-Diaminopropane. L-2,4-Diaminobutanoate <=> 1,3-Diaminopropane + CO2 (R07650, EC 4.1.1.86). Catalysed by L-2,4-diaminobutyrate decarboxylase: F1C15_12530.
- Uroporphyrinogen I <=> Coproporphyrinogen I. Uroporphyrinogen I <=> Coproporphyrinogen I + 4 CO2 (R04972, EC 4.1.1.37). Catalysed by uroporphyrinogen decarboxylase: hemE.
- Coproporphyrinogen III <=> Coproporphyrin III. Coproporphyrinogen III + 3 Oxygen <=> Coproporphyrin III + 3 Hydrogen peroxide (R04178, EC 1.3.3.15). Catalysed by protoporphyrinogen/coproporphyrinogen III oxidase: F1C15_08830.
- Protoporphyrin <=> Magnesium protoporphyrin. ATP + Protoporphyrin + Magnesium cation + H2O <=> ADP + Orthophosphate + Magnesium protoporphyrin + 2 H+ (R03877, EC 6.6.1.1). Catalysed by magnesium chelatase subunit I: F1C15_11365.
- Heme <=> Heme O. Heme + H2O + trans,trans-Farnesyl diphosphate <=> Heme O + Diphosphate (R07411, EC 2.5.1.141). Catalysed by heme o synthase: F1C15_01975.
- Heme O <=> Heme A. Heme O + H2O + 2 Acceptor <=> Heme A + 2 Reduced acceptor (R07412, EC 1.17.99.9). Catalysed by heme a synthase: F1C15_01985.
- Heme <=> Biliverdin. Heme + 6 Reduced ferredoxin + 3 Oxygen + 6 H+ <=> Biliverdin + Fe2+ + CO + 6 Oxidized ferredoxin + 3 H2O (R11579, EC 1.14.15.20). Catalysed by heme oxygenase (biliverdin-producing, ferredoxin): F1C15_09890.
- 3-Phospho-D-glycerate <=> 3-Phospho-D-glyceroyl phosphate. ATP + 3-Phospho-D-glycerate <=> ADP + 3-Phospho-D-glyceroyl phosphate (R01512, EC 2.7.2.3). Catalysed by phosphoglycerate kinase: F1C15_01925.
- 3-Phospho-D-glycerate <=> 3-Phosphonooxypyruvate. 3-Phospho-D-glycerate + NAD+ <=> 3-Phosphonooxypyruvate + NADH + H+ (R01513, EC 1.1.1.95). Catalysed by D-3-phosphoglycerate dehydrogenase / 2-oxoglutarate reductase: F1C15_14500.
- L-Serine <=> Pyruvate. L-Serine <=> Pyruvate + Ammonia (R00220, EC 4.3.1.17, 4.3.1.19). Catalysed by L-serine dehydratase: F1C15_13120; threonine dehydratase: F1C15_05280.
- L-Serine <=> O-Phospho-L-serine. O-Phospho-L-serine + H2O <=> L-Serine + Orthophosphate (R00582, EC 3.1.3.3). Catalysed by phosphoserine phosphatase: serB (F1C15_02045).
- O-Phospho-L-serine <=> 3-Phosphonooxypyruvate. O-Phospho-L-serine + 2-Oxoglutarate <=> 3-Phosphonooxypyruvate + L-Glutamate (R04173, EC 2.6.1.52). Catalysed by phosphoserine aminotransferase: F1C15_06250.
- L-Serine <=> L-Cysteine. L-Serine + Hydrogen sulfide <=> L-Cysteine + H2O (R00891, EC 4.2.1.22). Catalysed by cystathionine beta-synthase: F1C15_13575.
- L-Serine <=> L-Cystathionine. L-Serine + L-Homocysteine <=> L-Cystathionine + H2O (R01290, EC 4.2.1.22). Catalysed by cystathionine beta-synthase: F1C15_13575.
- 2-Oxo-5-methylthiopentanoic acid <=> Homomethionine. 2-Oxo-5-methylthiopentanoic acid + L-Amino acid <=> Homomethionine + 2-Oxo acid (R08622, EC 2.6.1.-). Catalysed by branched-chain amino acid aminotransferase: F1C15_10605.
- D-Glycerate <=> 2-Phospho-D-glycerate. D-Glycerate + ATP <=> 2-Phospho-D-glycerate + ADP (R08572, EC 2.7.1.165). Catalysed by glycerate 2-kinase: F1C15_04740.
- 2-Phospho-D-glycerate <=> Phosphoenolpyruvate. 2-Phospho-D-glycerate <=> Phosphoenolpyruvate + H2O (R00658, EC 4.2.1.11). Catalysed by enolase 1/2/3: F1C15_05330.
- 2-Phospho-D-glycerate <=> 3-Phospho-D-glycerate (R01518, EC 5.4.2.11). Catalysed by 2,3-bisphosphoglycerate-dependent phosphoglycerate mutase: F1C15_06545.
- Ammonia <=> L-Glutamine. L-Glutamine + H2O <=> L-Glutamate + Ammonia (R00256, EC 3.5.1.2, 6.3.5.5). Catalysed by glutaminase: glsA (F1C15_09360); carbamoyl-phosphate synthase large subunit: carB; carbamoyl-phosphate synthase small subunit: carA; phosphoribosylformylglycinamidine synthase subunit PurQ / glutaminase: purQ (F1C15_10655).
- L-Proline <=> (S)-1-Pyrroline-5-carboxylate. L-Proline + NAD+ <=> (S)-1-Pyrroline-5-carboxylate + NADH + H+ (R01248, EC 1.5.1.2). Catalysed by pyrroline-5-carboxylate reductase: proC (F1C15_13210).
- L-Proline <=> (S)-1-Pyrroline-5-carboxylate. L-Proline + NADP+ <=> (S)-1-Pyrroline-5-carboxylate + NADPH + H+ (R01251, EC 1.5.1.2). Catalysed by pyrroline-5-carboxylate reductase: proC.
- L-Proline <=> (S)-1-Pyrroline-5-carboxylate. L-Proline + Quinone <=> (S)-1-Pyrroline-5-carboxylate + Hydroquinone (R01253, EC 1.5.5.2). Catalysed by RHH-type transcriptional regulator, proline utilization regulon repressor / proline dehydrogenase / delta 1-pyrroline-5-carboxylate dehydrogenase: F1C15_06385, F1C15_08730.
- ATP + Glycerol <=> ADP + sn-Glycerol 3-phosphate (R00847, EC 2.7.1.30). Catalysed by glycerol kinase: glpK (F1C15_02350).
- Links sn-Glycerol 3-phosphate and Glycerol. sn-Glycerol 3-phosphate + H2O <=> Glycerol + Orthophosphate (R00841, EC 3.1.3.21). Catalysed by glycerol-1-phosphatase: F1C15_03240.
- Links Glycerol and Glycerone. Glycerol + NAD+ <=> Glycerone + NADH + H+ (R01034, EC 1.1.1.6). Catalysed by glycerol dehydrogenase: F1C15_02615.
- Phosphatidate <=> CDP-diacylglycerol. CTP + Phosphatidate <=> Diphosphate + CDP-diacylglycerol (R01799, EC 2.7.7.41). Catalysed by phosphatidate cytidylyltransferase: F1C15_14765.
- Phosphatidate <=> 1-Acyl-sn-glycerol 3-phosphate. Phosphatidate + CoA <=> 1-Acyl-sn-glycerol 3-phosphate + Acyl-CoA (R02241, EC 2.3.1.51). Catalysed by 1-acyl-sn-glycerol-3-phosphate acyltransferase: F1C15_02560, F1C15_11125, F1C15_12570.
- 1,2-Diacyl-sn-glycerol <=> Phosphatidate. ATP + 1,2-Diacyl-sn-glycerol <=> ADP + Phosphatidate (R02240, EC 2.7.1.107). Catalysed by diacylglycerol kinase (ATP): F1C15_09880, F1C15_12285.
- ADP <=> ATP. ATP + NDP <=> ADP + Nucleoside triphosphate (R00331, EC 2.7.4.6). Catalysed by nucleoside-diphosphate kinase: F1C15_04100.
- L-Ornithine <=> L-Glutamate 5-semialdehyde. L-Ornithine + 2-Oxoglutarate <=> L-Glutamate 5-semialdehyde + L-Glutamate (R00667, EC 2.6.1.13). Catalysed by ornithine--oxo-acid transaminase: rocD (F1C15_08715).
- L-Glutamate 5-semialdehyde <=> L-Glutamyl 5-phosphate. L-Glutamate 5-semialdehyde + Orthophosphate + NADP+ <=> L-Glutamyl 5-phosphate + NADPH + H+ (R03313, EC 1.2.1.41). Catalysed by glutamate-5-semialdehyde dehydrogenase: F1C15_04045.
- N-Acetyl-L-glutamate 5-semialdehyde <=> N-Acetyl-L-glutamate 5-phosphate. N-Acetyl-L-glutamate 5-semialdehyde + Orthophosphate + NADP+ <=> N-Acetyl-L-glutamate 5-phosphate + NADPH + H+ (R03443, EC 1.2.1.38). Catalysed by N-acetyl-gamma-glutamyl-phosphate reductase: F1C15_03300.
- sn-Glycerol 3-phosphate <=> Glycerone phosphate. sn-Glycerol 3-phosphate + NAD+ <=> Glycerone phosphate + NADH + H+ (R00842, EC 1.1.1.94). Catalysed by glycerol-3-phosphate dehydrogenase (NAD(P)+): F1C15_14555.
- sn-Glycerol 3-phosphate <=> Glycerone phosphate. sn-Glycerol 3-phosphate + NADP+ <=> Glycerone phosphate + NADPH + H+ (R00844, EC 1.1.1.94). Catalysed by glycerol-3-phosphate dehydrogenase (NAD(P)+): F1C15_14555.
- sn-Glycerol 3-phosphate <=> Glycerone phosphate. sn-Glycerol 3-phosphate + FAD <=> Glycerone phosphate + FADH2 (R00848, EC 1.1.5.3). Catalysed by glycerol-3-phosphate dehydrogenase: F1C15_07190, F1C15_12470.
- D-Ribulose 5-phosphate <=> D-Xylulose 5-phosphate (R01529, EC 5.1.3.1). Catalysed by ribulose-phosphate 3-epimerase: rpe (F1C15_01745).
- 2-Polyprenyl-6-methoxy-1,4-benzoquinone <=> 2-Polyprenyl-3-methyl-6-methoxy-1,4-benzoquinone. 2-Polyprenyl-6-methoxy-1,4-benzoquinone + S-Adenosyl-L-methionine <=> 2-Polyprenyl-3-methyl-6-methoxy-1,4-benzoquinone + S-Adenosyl-L-homocysteine (R08774). Catalysed by demethylmenaquinone methyltransferase / 2-methoxy-6-polyprenyl-1,4-benzoquinol methylase: ubiE.
- D-Fructose 6-phosphate <=> D-Fructose 1,6-bisphosphate. ATP + D-Fructose 6-phosphate <=> ADP + D-Fructose 1,6-bisphosphate (R00756, EC 2.7.1.11). Catalysed by ATP-dependent phosphofructokinase / diphosphate-dependent phosphofructokinase: F1C15_08765.
- D-Fructose 1,6-bisphosphate <=> Glycerone phosphate + D-Glyceraldehyde 3-phosphate (R01068, EC 4.1.2.13). Catalysed by fructose-bisphosphate aldolase, class II: fbaA (F1C15_05195).
- D-Glyceraldehyde 3-phosphate <=> Glycerone phosphate (R01015, EC 5.3.1.1). Catalysed by triosephosphate isomerase (TIM): F1C15_01930, F1C15_12630.
- D-Glyceraldehyde 3-phosphate <=> 3-Phospho-D-glyceroyl phosphate. D-Glyceraldehyde 3-phosphate + Orthophosphate + NAD+ <=> 3-Phospho-D-glyceroyl phosphate + NADH + H+ (R01061, EC 1.2.1.12). Catalysed by glyceraldehyde 3-phosphate dehydrogenase (phosphorylating): gap (F1C15_01920).
- D-Glyceraldehyde 3-phosphate + D-Fructose 6-phosphate <=> D-Erythrose 4-phosphate + D-Xylulose 5-phosphate. D-Fructose 6-phosphate + D-Glyceraldehyde 3-phosphate <=> D-Erythrose 4-phosphate + D-Xylulose 5-phosphate (R01067, EC 2.2.1.1). Catalysed by transketolase: F1C15_01970.
- D-Glyceraldehyde 3-phosphate + Sedoheptulose 7-phosphate <=> D-Xylulose 5-phosphate + D-Ribose 5-phosphate. Sedoheptulose 7-phosphate + D-Glyceraldehyde 3-phosphate <=> D-Ribose 5-phosphate + D-Xylulose 5-phosphate (R01641, EC 2.2.1.1). Catalysed by transketolase: F1C15_01970.
- D-Ribose 5-phosphate <=> 5-Phospho-alpha-D-ribose 1-diphosphate. ATP + D-Ribose 5-phosphate <=> AMP + 5-Phospho-alpha-D-ribose 1-diphosphate (R01049, EC 2.7.6.1). Catalysed by ribose-phosphate pyrophosphokinase: F1C15_05375.
- D-Ribose 5-phosphate <=> D-Ribulose 5-phosphate (R01056, EC 5.3.1.6). Catalysed by ribose 5-phosphate isomerase B: F1C15_04260, F1C15_12625.
- D-Glyceraldehyde 3-phosphate + Sedoheptulose 7-phosphate <=> D-Erythrose 4-phosphate + D-Fructose 6-phosphate. Sedoheptulose 7-phosphate + D-Glyceraldehyde 3-phosphate <=> D-Erythrose 4-phosphate + D-Fructose 6-phosphate (R08575, EC 2.2.1.2). Catalysed by transaldolase: tal (F1C15_01965), F1C15_06180.
- D-Fructose 6-phosphate <=> D-Fructose 1,6-bisphosphate. D-Fructose 1,6-bisphosphate + H2O <=> D-Fructose 6-phosphate + Orthophosphate (R00762, EC 3.1.3.11). Catalysed by fructose-1,6-bisphosphatase II: glpX (F1C15_05185).
- D-Fructose 6-phosphate <=> D-Fructose 1,6-bisphosphate. Diphosphate + D-Fructose 6-phosphate <=> Orthophosphate + D-Fructose 1,6-bisphosphate (R00764, EC 2.7.1.90). Catalysed by ATP-dependent phosphofructokinase / diphosphate-dependent phosphofructokinase: F1C15_08765.
- L-2-Aminoadipate <=> 2-Oxoadipate. L-2-Aminoadipate + 2-Oxoglutarate <=> 2-Oxoadipate + L-Glutamate (R01939, EC 2.6.1.39). Catalysed by 2-aminoadipate transaminase: F1C15_09120.
- 2-Oxoadipate <=> Glutaryl-CoA. 2-Oxoadipate + CoA + NAD+ <=> Glutaryl-CoA + CO2 + NADH + H+ (R01933, EC 1.2.1.-). Catalysed by dihydrolipoyl dehydrogenase: lpdA.
- Glutaryl-CoA <=> Crotonoyl-CoA. Glutaryl-CoA + Electron-transferring flavoprotein <=> Crotonoyl-CoA + Reduced electron-transferring flavoprotein + CO2 (R02488, EC 1.3.8.6). Catalysed by glutaryl-CoA dehydrogenase: F1C15_14225.
- Indole <=> L-Tryptophan. L-Serine + Indole <=> L-Tryptophan + H2O (R00674, EC 4.2.1.20). Catalysed by tryptophan synthase alpha chain: F1C15_01795; tryptophan synthase beta chain: trpB.
- L-Arginine <=> Urea + L-Ornithine. L-Arginine + H2O <=> L-Ornithine + Urea (R00551, EC 3.5.3.1). Catalysed by arginase: F1C15_15310.
- Propanoyl-CoA <=> (S)-Methylmalonyl-CoA. ATP + Propanoyl-CoA + HCO3- <=> ADP + Orthophosphate + (S)-Methylmalonyl-CoA (R01859, EC 6.4.1.3). Catalysed by propionyl-CoA carboxylase beta subunit: F1C15_14050; acetyl-CoA/propionyl-CoA/long-chain acyl-CoA carboxylase, biotin carboxylase, biotin carboxyl carrier protein: F1C15_02675, F1C15_14015.
- Prephenate <=> 3-(4-Hydroxyphenyl)pyruvate. Prephenate + NAD+ <=> 3-(4-Hydroxyphenyl)pyruvate + CO2 + NADH + H+ (R01728, EC 1.3.1.12). Catalysed by prephenate dehydrogenase: F1C15_03180.
- Isocitrate <=> Oxalosuccinate. Isocitrate + NADP+ <=> Oxalosuccinate + NADPH + H+ (R01899, EC 1.1.1.42). Catalysed by isocitrate dehydrogenase: F1C15_08220.
- Oxalosuccinate <=> 2-Oxoglutarate. Oxalosuccinate <=> 2-Oxoglutarate + CO2 (R00268, EC 1.1.1.42). Catalysed by isocitrate dehydrogenase: F1C15_08220.
- (S)-Malate <=> Oxaloacetate. (S)-Malate + Quinone <=> Oxaloacetate + Hydroquinone (R00361, EC 1.1.5.4). Catalysed by malate dehydrogenase (quinone): F1C15_13745.
- (S)-Malate <=> Fumarate. (S)-Malate <=> Fumarate + H2O (R01082, EC 4.2.1.2). Catalysed by fumarate hydratase, class II: F1C15_05230.
- D-Glucose 1-phosphate <=> alpha-D-Glucose 6-phosphate (R00959, EC 5.4.2.2). Catalysed by phosphoglucomutase: F1C15_11285.
- alpha-D-Glucose 6-phosphate <=> beta-D-Glucose 6-phosphate (R02739, EC 5.3.1.9). Catalysed by glucose-6-phosphate isomerase: F1C15_01960, F1C15_12280.
- beta-D-Glucose 6-phosphate <=> D-Glucono-1,5-lactone 6-phosphate. beta-D-Glucose 6-phosphate + NADP+ <=> D-Glucono-1,5-lactone 6-phosphate + NADPH + H+ (R02736, EC 1.1.1.363, 1.1.1.49). Catalysed by glucose-6-phosphate 1-dehydrogenase: F1C15_00280, F1C15_01955, F1C15_08010.
- D-Glucono-1,5-lactone 6-phosphate <=> 6-Phospho-D-gluconate. D-Glucono-1,5-lactone 6-phosphate + H2O <=> 6-Phospho-D-gluconate (R02035, EC 3.1.1.31). Catalysed by 6-phosphogluconolactonase: pgl (F1C15_01945); 6-phosphogluconolactonase: F1C15_10585.
- 6-Phospho-D-gluconate <=> D-Ribulose 5-phosphate. 6-Phospho-D-gluconate + NADP+ <=> D-Ribulose 5-phosphate + CO2 + NADPH + H+ (R01528, EC 1.1.1.44). Catalysed by 6-phosphogluconate dehydrogenase: gndA (F1C15_05370), gnd (F1C15_09060).
- 6-Phospho-D-gluconate <=> D-Ribulose 5-phosphate. 6-Phospho-D-gluconate + NAD+ <=> D-Ribulose 5-phosphate + CO2 + NADH + H+ (R10221, EC 1.1.1.343). Catalysed by 6-phosphogluconate dehydrogenase: gndA, gnd.
- beta-D-Glucose 6-phosphate <=> D-Glucono-1,5-lactone 6-phosphate. beta-D-Glucose 6-phosphate + NAD+ <=> D-Glucono-1,5-lactone 6-phosphate + NADH + H+ (R10907, EC 1.1.1.363). Catalysed by glucose-6-phosphate 1-dehydrogenase: F1C15_00280, F1C15_01955, F1C15_08010.
- alpha-D-Glucose 6-phosphate <=> beta-D-Fructose 6-phosphate (R02740, EC 5.3.1.9). Catalysed by glucose-6-phosphate isomerase: F1C15_01960, F1C15_12280.
- alpha-D-Glucose 6-phosphate <=> D-Fructose 6-phosphate (R13199, EC 5.3.1.9). Catalysed by glucose-6-phosphate isomerase: F1C15_01960, F1C15_12280.
- D-Glucose 1-phosphate <=> D-Glucose 6-phosphate (R08639, EC 5.4.2.2). Catalysed by phosphoglucomutase: F1C15_11285.
- D-Glucose 6-phosphate <=> D-Glucose. ATP + D-Glucose <=> ADP + D-Glucose 6-phosphate (R00299, EC 2.7.1.2). Catalysed by glucokinase: F1C15_06450; glucokinase: F1C15_02565.
- D-Gluconic acid <=> 6-Phospho-D-gluconate. ATP + D-Gluconic acid <=> ADP + 6-Phospho-D-gluconate (R01737, EC 2.7.1.12). Catalysed by gluconokinase: F1C15_03805, F1C15_05365.
- D-Glucose 6-phosphate <=> D-Fructose 6-phosphate (R00771, EC 5.3.1.9). Catalysed by glucose-6-phosphate isomerase: F1C15_01960, F1C15_12280.
- 1D-myo-Inositol 3-phosphate <=> myo-Inositol. 1D-myo-Inositol 3-phosphate + H2O <=> myo-Inositol + Orthophosphate (R01187, EC 3.1.3.25). Catalysed by myo-inositol-1(or 4)-monophosphatase: F1C15_13365.
- myo-Inositol <=> 2,4,6/3,5-Pentahydroxycyclohexanone. myo-Inositol + NAD+ <=> 2,4,6/3,5-Pentahydroxycyclohexanone + NADH + H+ (R01183, EC 1.1.1.18). Catalysed by myo-inositol 2-dehydrogenase / D-chiro-inositol 1-dehydrogenase: F1C15_06190.
- Starch <=> Maltose + Dextrin. Starch <=> Dextrin + Maltose (R02112, EC 3.2.1.1, 3.2.1.133). Catalysed by cyclomaltodextrinase / maltogenic alpha-amylase / neopullulanase: F1C15_08270; maltose alpha-D-glucosyltransferase / alpha-amylase: treS (F1C15_02075).
- Maltodextrin <=> Maltose. Maltodextrin + H2O <=> Maltose (R11262, EC 3.2.1.1, 3.2.1.133). Catalysed by cyclomaltodextrinase / maltogenic alpha-amylase / neopullulanase: F1C15_08270; maltose alpha-D-glucosyltransferase / alpha-amylase: treS.
- alpha,alpha-Trehalose <=> D-Glucose. alpha,alpha-Trehalose + Orthophosphate <=> D-Glucose + beta-D-Glucose 1-phosphate (R02727, EC 2.4.1.64). Catalysed by alpha,alpha-trehalose phosphorylase: F1C15_02810.
- L-Homoserine <=> O-Succinyl-L-homoserine. Succinyl-CoA + L-Homoserine <=> CoA + O-Succinyl-L-homoserine (R01777, EC 2.3.1.46). Catalysed by homoserine O-acetyltransferase/O-succinyltransferase: F1C15_15155.
- O-Succinyl-L-homoserine <=> Succinate + L-Cystathionine. O-Succinyl-L-homoserine + L-Cysteine <=> L-Cystathionine + Succinate (R03260, EC 2.5.1.48). Catalysed by cystathionine gamma-synthase: F1C15_13580.
- Succinate <=> Succinyl-CoA. ATP + Succinate + CoA <=> ADP + Orthophosphate + Succinyl-CoA (R00405, EC 6.2.1.5). Catalysed by succinyl-CoA synthetase alpha subunit: sucD (F1C15_07055); succinyl-CoA synthetase beta subunit: sucC (F1C15_07060).
- Succinate <=> Fumarate. Quinone + Succinate <=> Hydroquinone + Fumarate (R02164, EC 1.3.5.1). Catalysed by succinate dehydrogenase flavoprotein subunit: F1C15_13935; succinate dehydrogenase iron-sulfur subunit: F1C15_13930; succinate dehydrogenase cytochrome b subunit: sdhC (F1C15_13945); succinate dehydrogenase membrane anchor subunit: F1C15_13940.
- L-Threonine <=> Glycine. L-Threonine <=> Glycine + Acetaldehyde (R00751, EC 4.1.2.48). Catalysed by threonine aldolase: F1C15_10345.
- L-Threonine <=> 2-Oxobutanoate. L-Threonine <=> 2-Oxobutanoate + Ammonia (R00996, EC 4.3.1.19). Catalysed by threonine dehydratase: F1C15_05280.
- Zeaxanthin <=> Zeaxanthin diglucoside. Zeaxanthin + 2 UDP-glucose <=> Zeaxanthin diglucoside + 2 UDP (R07574, EC 2.4.1.276). Catalysed by zeaxanthin glucosyltransferase: F1C15_11860.
- Penicillin <=> Penicilloic acid. Penicillin + H2O <=> Penicilloic acid (R06363, EC 3.5.2.6). Catalysed by beta-lactamase class A: F1C15_08855, bla (F1C15_11600).
- Fe-coproporphyrin III <=> Coproporphyrin III. Fe-coproporphyrin III + 2 H+ <=> Coproporphyrin III + Fe2+ (R11329, EC 4.99.1.9). Catalysed by protoporphyrin/coproporphyrin ferrochelatase: F1C15_08810.
- Aminofructose 6-phosphate <=> Iminoerythrose 4-phosphate. Aminofructose 6-phosphate + D-Ribose 5-phosphate <=> Iminoerythrose 4-phosphate + Sedoheptulose 7-phosphate (R06590, EC 2.2.1.1). Catalysed by transketolase: F1C15_01970.
- AMP <=> ADP. ATP + AMP <=> 2 ADP (R00127, EC 2.7.4.3). Catalysed by adenylate kinase: F1C15_07390.
- IMP <=> 1-(5'-Phosphoribosyl)-5-formamido-4-imidazolecarboxamide. IMP + H2O <=> 1-(5'-Phosphoribosyl)-5-formamido-4-imidazolecarboxamide (R01127, EC 3.5.4.10). Catalysed by phosphoribosylaminoimidazolecarboxamide formyltransferase / IMP cyclohydrolase: purH (F1C15_07040).
- IMP <=> Xanthosine 5'-phosphate. IMP + NAD+ + H2O <=> Xanthosine 5'-phosphate + NADH + H+ (R01130, EC 1.1.1.205). Catalysed by IMP dehydrogenase: F1C15_07195, guaB (F1C15_07205).
- Xanthosine 5'-phosphate <=> Xanthine. Xanthosine 5'-phosphate + Diphosphate <=> Xanthine + 5-Phospho-alpha-D-ribose 1-diphosphate (R02142, EC 2.4.2.8). Catalysed by hypoxanthine phosphoribosyltransferase: hpt (F1C15_08675).
- Xanthosine 5'-phosphate <=> Xanthosine. Xanthosine 5'-phosphate + H2O <=> Xanthosine + Orthophosphate (R02719, EC 3.1.3.5). Catalysed by 5'-nucleotidase: F1C15_07345, F1C15_11105; 5'-nucleotidase: F1C15_10420.
- Xanthosine <=> Xanthine. Xanthosine + Orthophosphate <=> Xanthine + alpha-D-Ribose 1-phosphate (R02297, EC 2.4.2.1). Catalysed by purine-nucleoside phosphorylase: F1C15_14010.
- Ethanol <=> Acetaldehyde. Ethanol + NADP+ <=> Acetaldehyde + NADPH + H+ (R00746, EC 1.1.1.2). Catalysed by alcohol dehydrogenase (NADP+): F1C15_01140, F1C15_02795, F1C15_06455.
- Ethanol <=> Acetaldehyde. Ethanol + NAD+ <=> Acetaldehyde + NADH + H+ (R00754, EC 1.1.1.1). Catalysed by alcohol dehydrogenase, propanol-preferring: F1C15_02750.
- 5-Phosphoribosylamine <=> 5-Phospho-alpha-D-ribose 1-diphosphate. 5-Phosphoribosylamine + Diphosphate + L-Glutamate <=> L-Glutamine + 5-Phospho-alpha-D-ribose 1-diphosphate + H2O (R01072, EC 2.4.2.14). Catalysed by amidophosphoribosyltransferase: purF (F1C15_10735).
- L-Leucine <=> 4-Methyl-2-oxopentanoate. L-Leucine + 2-Oxoglutarate <=> 4-Methyl-2-oxopentanoate + L-Glutamate (R01090, EC 2.6.1.42). Catalysed by branched-chain amino acid aminotransferase: F1C15_10605.
- alpha-D-Glucose <=> beta-D-Glucose (R01602, EC 5.1.3.3). Catalysed by aldose 1-epimerase: F1C15_06665, F1C15_12785.
- beta-D-Glucose <=> beta-D-Glucose 6-phosphate. ATP + beta-D-Glucose <=> ADP + beta-D-Glucose 6-phosphate (R01600, EC 2.7.1.2). Catalysed by glucokinase: F1C15_06450; glucokinase: F1C15_02565.
- beta-D-Glucose <=> beta-D-Glucose 6-phosphate. Polyphosphate + beta-D-Glucose <=> Polyphosphate + beta-D-Glucose 6-phosphate (R02187, EC 2.7.1.63). Catalysed by polyphosphate glucokinase: F1C15_01235.
- Apo-[acyl-carrier protein] <=> Acyl-carrier protein. CoA + Apo-[acyl-carrier protein] <=> Adenosine 3',5'-bisphosphate + Acyl-carrier protein (R01625, EC 2.7.8.7). Catalysed by holo-[acyl-carrier protein] synthase: F1C15_07300.
- alpha-D-Glucose <=> alpha-D-Glucose 6-phosphate. ATP + alpha-D-Glucose <=> ADP + alpha-D-Glucose 6-phosphate (R01786, EC 2.7.1.2). Catalysed by glucokinase: F1C15_06450; glucokinase: F1C15_02565.
- (S)-3-Hydroxybutanoyl-CoA <=> Acetoacetyl-CoA. (S)-3-Hydroxybutanoyl-CoA + NAD+ <=> Acetoacetyl-CoA + NADH + H+ (R01975, EC 1.1.1.35). Catalysed by 3-hydroxyacyl-CoA dehydrogenase: F1C15_08210.
- alpha-D-Glucose <=> alpha-D-Glucose 6-phosphate. Polyphosphate + alpha-D-Glucose <=> Polyphosphate + alpha-D-Glucose 6-phosphate (R02189, EC 2.7.1.63). Catalysed by polyphosphate glucokinase: F1C15_01235.
- N-Acetylornithine <=> N-Acetyl-L-glutamate 5-semialdehyde. N-Acetylornithine + 2-Oxoglutarate <=> N-Acetyl-L-glutamate 5-semialdehyde + L-Glutamate (R02283, EC 2.6.1.11). Catalysed by acetylornithine/N-succinyldiaminopimelate aminotransferase: F1C15_03285.
- Prunasin <=> Mandelonitrile. Prunasin + H2O <=> Mandelonitrile + D-Glucose (R02558, EC 3.2.1.21). Catalysed by beta-glucosidase: F1C15_12295, F1C15_13040; beta-glucosidase: F1C15_10215.
- Long-chain acyl-CoA <=> Long-chain alcohol. Long-chain acyl-CoA + 2 NADPH + 2 H+ <=> Long-chain alcohol + 2 NADP+ + CoA (R10104, EC 1.2.1.84). Catalysed by alcohol-forming fatty acyl-CoA reductase: F1C15_12555.
- Prunasin <=> Amygdalin. Prunasin + D-Glucose <=> Amygdalin + H2O (R02985, EC 3.2.1.21). Catalysed by beta-glucosidase: F1C15_12295, F1C15_13040; beta-glucosidase: F1C15_10215.
- Links (S)-2-Methylbutanoyl-CoA and CoA. (S)-2-Methylbutanoyl-CoA + Enzyme N6-(dihydrolipoyl)lysine <=> CoA + [Dihydrolipoyllysine-residue (2-methylpropanoyl)transferase] S-(2-methylbutanoyl)dihydrolipoyllysine (R03174, EC 2.3.1.168). Catalysed by 2-oxoisovalerate dehydrogenase E2 component (dihydrolipoyl transacylase): F1C15_10045.
- 5-Phosphoribosylamine <=> 5'-Phosphoribosylglycinamide. ATP + 5-Phosphoribosylamine + Glycine <=> ADP + Orthophosphate + 5'-Phosphoribosylglycinamide (R04144, EC 6.3.4.13). Catalysed by phosphoribosylamine---glycine ligase: purD (F1C15_10710).
- 5'-Phosphoribosylglycinamide <=> 5'-Phosphoribosyl-N-formylglycinamide. 10-Formyltetrahydrofolate + 5'-Phosphoribosylglycinamide <=> Tetrahydrofolate + 5'-Phosphoribosyl-N-formylglycinamide (R04325, EC 2.1.2.2). Catalysed by phosphoribosylglycinamide formyltransferase 1: F1C15_07045.
- 5'-Phosphoribosyl-N-formylglycinamide <=> 2-(Formamido)-N1-(5'-phosphoribosyl)acetamidine. ATP + 5'-Phosphoribosyl-N-formylglycinamide + L-Glutamine + H2O <=> ADP + Orthophosphate + 2-(Formamido)-N1-(5'-phosphoribosyl)acetamidine + L-Glutamate (R04463, EC 6.3.5.3). Catalysed by phosphoribosylformylglycinamidine synthase subunit PurS: F1C15_10660; phosphoribosylformylglycinamidine synthase subunit PurQ / glutaminase: purQ; phosphoribosylformylglycinamidine synthase subunit PurL: purL (F1C15_10650).
- 2-(Formamido)-N1-(5'-phosphoribosyl)acetamidine <=> Aminoimidazole ribotide. ATP + 2-(Formamido)-N1-(5'-phosphoribosyl)acetamidine <=> ADP + Orthophosphate + Aminoimidazole ribotide (R04208, EC 6.3.3.1). Catalysed by phosphoribosylformylglycinamidine cyclo-ligase: F1C15_10740.
- Aminoimidazole ribotide <=> 5-Carboxyamino-1-(5-phospho-D-ribosyl)imidazole. ATP + Aminoimidazole ribotide + HCO3- <=> ADP + Orthophosphate + 5-Carboxyamino-1-(5-phospho-D-ribosyl)imidazole (R07404, EC 6.3.4.18). Catalysed by 5-(carboxyamino)imidazole ribonucleotide synthase: F1C15_14075.
- 5-Carboxyamino-1-(5-phospho-D-ribosyl)imidazole <=> 1-(5-Phospho-D-ribosyl)-5-amino-4-imidazolecarboxylate (R07405, EC 5.4.99.18). Catalysed by 5-(carboxyamino)imidazole ribonucleotide mutase: purE (F1C15_14080).
- 1-(5'-Phosphoribosyl)-5-amino-4-(N-succinocarboxamide)-imidazole <=> 1-(5'-Phosphoribosyl)-5-amino-4-imidazolecarboxamide. 1-(5'-Phosphoribosyl)-5-amino-4-(N-succinocarboxamide)-imidazole <=> Fumarate + 1-(5'-Phosphoribosyl)-5-amino-4-imidazolecarboxamide (R04559, EC 4.3.2.2). Catalysed by adenylosuccinate lyase: purB (F1C15_10075).
- 1-(5'-Phosphoribosyl)-5-amino-4-imidazolecarboxamide <=> 1-(5'-Phosphoribosyl)-5-formamido-4-imidazolecarboxamide. 10-Formyltetrahydrofolate + 1-(5'-Phosphoribosyl)-5-amino-4-imidazolecarboxamide <=> Tetrahydrofolate + 1-(5'-Phosphoribosyl)-5-formamido-4-imidazolecarboxamide (R04560, EC 2.1.2.3). Catalysed by phosphoribosylaminoimidazolecarboxamide formyltransferase / IMP cyclohydrolase: purH.
- (2S,3S)-3-Hydroxy-2-methylbutanoyl-CoA <=> 2-Methylacetoacetyl-CoA. (2S,3S)-3-Hydroxy-2-methylbutanoyl-CoA + NAD+ <=> 2-Methylacetoacetyl-CoA + NADH + H+ (R04203, EC 1.1.1.35). Catalysed by 3-hydroxyacyl-CoA dehydrogenase: F1C15_08210.
- 2-Octaprenyl-6-methoxy-1,4-benzoquinone <=> 2-Octaprenyl-3-methyl-6-methoxy-1,4-benzoquinone. 2-Octaprenyl-6-methoxy-1,4-benzoquinone + S-Adenosyl-L-methionine <=> 2-Octaprenyl-3-methyl-6-methoxy-1,4-benzoquinone + S-Adenosyl-L-homocysteine (R04990). Catalysed by demethylmenaquinone methyltransferase / 2-methoxy-6-polyprenyl-1,4-benzoquinol methylase: ubiE.
- dTDP-6-deoxy-beta-L-talose <=> dTDP-L-rhamnose (R10279, EC 5.1.3.25). Catalysed by dTDP-L-rhamnose 4-epimerase: F1C15_05430.
- Very-long-chain acyl-CoA <=> Very-long-chain alpha-carboxyacyl-CoA. ATP + Very-long-chain acyl-CoA + HCO3- <=> ADP + Orthophosphate + Very-long-chain alpha-carboxyacyl-CoA (R13256, EC 6.4.1.-). Catalysed by acetyl-CoA/propionyl-CoA/long-chain acyl-CoA carboxylase, biotin carboxylase, biotin carboxyl carrier protein: F1C15_02675, F1C15_14015.
- UDP-glucose <=> D-Glucose 1-phosphate. UTP + D-Glucose 1-phosphate <=> Diphosphate + UDP-glucose (R00289, EC 2.7.7.9). Catalysed by UTP--glucose-1-phosphate uridylyltransferase: galU (F1C15_05755).
- D-Fructose <=> D-Fructose 6-phosphate. ATP + D-Fructose <=> ADP + D-Fructose 6-phosphate (R00760, EC 2.7.1.4). Catalysed by fructokinase: F1C15_06445.
- Sucrose <=> D-Fructose. Sucrose + H2O <=> D-Fructose + D-Glucose (R00801, EC 3.2.1.20). Catalysed by alpha-glucosidase: F1C15_12695, F1C15_13375.
- UDP-glucose <=> alpha,alpha'-Trehalose 6-phosphate. UDP-glucose + alpha-D-Glucose 6-phosphate <=> UDP + alpha,alpha'-Trehalose 6-phosphate (R02737, EC 2.4.1.15). Catalysed by trehalose 6-phosphate synthase: otsA (F1C15_14425).
- alpha,alpha'-Trehalose 6-phosphate <=> alpha,alpha-Trehalose. alpha,alpha'-Trehalose 6-phosphate + H2O <=> alpha,alpha-Trehalose + Orthophosphate (R02778, EC 3.1.3.12). Catalysed by trehalose 6-phosphate phosphatase: otsB (F1C15_14430).
- (S)-3-Methyl-2-oxopentanoic acid + Enzyme N6-(lipoyl)lysine <=> [Dihydrolipoyllysine-residue (2-methylpropanoyl)transferase] S-(2-methylbutanoyl)dihydrolipoyllysine + CO2 (R04225, EC 1.2.4.4). Catalysed by 2-oxoisovalerate dehydrogenase E1 component subunit alpha: F1C15_10055; 2-oxoisovalerate dehydrogenase E1 component subunit beta: F1C15_10050.
- Prephytoene diphosphate <=> all-trans-Phytoene + Diphosphate (R07270, EC 2.5.1.32). Catalysed by 15-cis-phytoene synthase: F1C15_10110.
- Enzyme N6-(dihydrolipoyl)lysine + NAD+ <=> Enzyme N6-(lipoyl)lysine + NADH + H+ (R07618, EC 1.8.1.4). Catalysed by dihydrolipoyl dehydrogenase: lpdA.

[Modules complete in this genome]
- Valine/isoleucine biosynthesis, pyruvate => valine / 2-oxobutanoate => isoleucine (M00019)
- Cysteine biosynthesis, serine => cysteine (M00021)
- Riboflavin biosynthesis, plants and bacteria, GTP => riboflavin/FMN/FAD (M00125)
- C10-C20 isoprenoid biosynthesis, bacteria (M00364)
- C10-C20 isoprenoid biosynthesis, archaea (M00365)
- Histidine biosynthesis, PRPP => histidine (M00026)
- Threonine biosynthesis, aspartate => homoserine => threonine (M00018)
- C5 isoprenoid biosynthesis, non-mevalonate pathway (M00096)
- Ornithine-ammonia cycle (M00978)

[Related pathways]
- Glycolysis / Gluconeogenesis; Citrate cycle (TCA cycle); Pentose phosphate pathway; Ascorbate and aldarate metabolism; Ubiquinone and other terpenoid-quinone biosynthesis; Arginine biosynthesis; Purine metabolism; Alanine, aspartate and glutamate metabolism; Glycine, serine and threonine metabolism; Monobactam biosynthesis; Cysteine and methionine metabolism; Valine, leucine and isoleucine degradation; Valine, leucine and isoleucine biosynthesis; Lysine biosynthesis; Carbapenem biosynthesis; Histidine metabolism; Tryptophan metabolism; Phenylalanine, tyrosine and tryptophan biosynthesis; Novobiocin biosynthesis; Cyanoamino acid metabolism; Starch and sucrose metabolism; Streptomycin biosynthesis; Polyketide sugar unit biosynthesis; Acarbose and validamycin biosynthesis; Glycerophospholipid metabolism; alpha-Linolenic acid metabolism; Glyoxylate and dicarboxylate metabolism; Butanoate metabolism; Riboflavin metabolism; Pantothenate and CoA biosynthesis; Porphyrin metabolism; Terpenoid backbone biosynthesis; Carotenoid biosynthesis; Biosynthesis of various plant secondary metabolites
